Path2Models BMID000000141452: genome-scale metabolic model of Desulfovibrio salexigens (strain ATCC 14822 / DSM 2638 / NCIB 8403 / VKM B-1763)
Generated automatically from KEGG and MetaCyc with the SuBliMinaL Toolbox for the Path2Models project (PMID 24180668). The file also holds 1559 placeholder transport steps without genes, one for each metabolite, which are not listed.

The model has 1594 reactions, 3057 metabolites and 1335 genes. Metabolites by compartment: intracellular 1512, extracellular 1512, biomass 33.
The model assigns no subsystems; reactions are grouped by the KEGG pathway of their KEGG reaction, so a group may be only a fragment of its pathway. Arrows are two-way because the pipeline did not curate directions.

Subsystems (reactions, genes):
- Reactions with no subsystem: 618, 465
- Purine metabolism: 89, 113
- Pyrimidine metabolism: 65, 69
- Arginine and proline metabolism: 48, 62
- Fatty acid biosynthesis: 44, 15
- Glycolysis / Gluconeogenesis: 42, 85
- Porphyrin and chlorophyll metabolism: 40, 51
- Pyruvate metabolism: 37, 73
- Amino sugar and nucleotide sugar metabolism: 35, 46
- Alanine, aspartate and glutamate metabolism: 32, 63
- Methane metabolism: 30, 84
- Glycine, serine and threonine metabolism: 30, 52
- Cysteine and methionine metabolism: 30, 37
- Phenylalanine, tyrosine and tryptophan biosynthesis: 30, 45
- Aminoacyl-tRNA biosynthesis: 27, 55
- Citrate cycle (TCA cycle): 26, 43
- Carbon fixation pathways in prokaryotes: 26, 76
- Valine, leucine and isoleucine biosynthesis: 24, 26
- Pantothenate and CoA biosynthesis: 23, 34
- Pentose phosphate pathway: 22, 41
- Glyoxylate and dicarboxylate metabolism: 22, 40
- One carbon pool by folate: 22, 27
- Nicotinate and nicotinamide metabolism: 22, 20
- Carbon fixation in photosynthetic organisms: 19, 44
- Nitrogen metabolism: 19, 35
- Lipopolysaccharide biosynthesis: 18, 22
- Terpenoid backbone biosynthesis: 18, 19
- Lysine biosynthesis: 17, 25
- Biotin metabolism: 17, 20
- Folate biosynthesis: 17, 22
- Fructose and mannose metabolism: 16, 25
- Starch and sucrose metabolism: 16, 19
- Histidine metabolism: 16, 17
- Glycerophospholipid metabolism: 15, 27
- Ubiquinone and other terpenoid-quinone biosynthesis: 14, 10
- Peptidoglycan biosynthesis: 14, 20
- Galactose metabolism: 13, 14
- Sulfur metabolism: 12, 20
- Butanoate metabolism: 12, 38
- Riboflavin metabolism: 12, 18
- Vitamin B6 metabolism: 12, 8
- Valine, leucine and isoleucine degradation: 11, 14
- Tyrosine metabolism: 11, 8
- Phenylalanine metabolism: 11, 25
- Thiamine metabolism: 11, 11
- Propanoate metabolism: 10, 13
- Tryptophan metabolism: 9, 4
- Selenocompound metabolism: 9, 17
- Glutathione metabolism: 9, 9
- Biosynthesis of unsaturated fatty acids: 8, 12
- Streptomycin biosynthesis: 8, 17
- Benzoate degradation: 8, 8
- Taurine and hypotaurine metabolism: 7, 17
- Lysine degradation: 7, 6
- Glycerolipid metabolism: 7, 12
- Phenylpropanoid biosynthesis: 7, 2
- D-Glutamine and D-glutamate metabolism: 6, 23
- C5-Branched dibasic acid metabolism: 6, 16
- Inositol phosphate metabolism: 5, 4
- Cyanoamino acid metabolism: 5, 13
- beta-Alanine metabolism: 5, 6
- Chloroalkane and chloroalkene degradation: 5, 7
- Nitrotoluene degradation: 5, 9
- Fatty acid degradation: 4, 6
- Polyketide sugar unit biosynthesis: 4, 12
- Lipoic acid metabolism: 4, 3
- Pentose and glucuronate interconversions: 3, 5
- Glucosinolate biosynthesis: 3, 3
- Isoquinoline alkaloid biosynthesis: 3, 5
- D-Arginine and D-ornithine metabolism: 3, 1
- D-Alanine metabolism: 3, 8
- Aminobenzoate degradation: 3, 3
- Retinol metabolism: 3, 2
- Styrene degradation: 3, 1
- Chlorocyclohexane and chlorobenzene degradation: 3, 2
- Penicillin and cephalosporin biosynthesis: 2, 2
- Novobiocin biosynthesis: 2, 6
- Tropane, piperidine and pyridine alkaloid biosynthesis: 2, 5
- Butirosin and neomycin biosynthesis: 2, 6
- Naphthalene degradation: 2, 2
- Sesquiterpenoid and triterpenoid biosynthesis: 2, 2
- Primary bile acid biosynthesis: 2, 2
- Xylene degradation: 2, 4
- Dioxin degradation: 2, 4
- Monoterpenoid biosynthesis: 2, 0
- Ascorbate and aldarate metabolism: 1, 2
- Benzoxazinoid biosynthesis: 1, 4
- Biosynthesis of vancomycin group antibiotics: 1, 3
- Tetracycline biosynthesis: 1, 1
- Aflatoxin biosynthesis: 1, 1
- Fatty acid elongation: 1, 3
- Arachidonic acid metabolism: 1, 2
- Zeatin biosynthesis: 1, 1
- N-Glycan biosynthesis: 1, 1
- Various types of N-glycan biosynthesis: 1, 1
- Biosynthesis of ansamycins: 1, 5
- Phosphonate and phosphinate metabolism: 1, 1
- Toluene degradation: 1, 1
- Polycyclic aromatic hydrocarbon degradation: 1, 0

Biomass reaction BIOMASS_REACTION: glycine + L-tyrosine zwitterion + L-aspartate(1-) + L-lysinium(1+) + L-threonine zwitterion + L-isoleucine zwitterion + L-leucine zwitterion + L-valine zwitterion + L-argininium(1+) + L-asparagine zwitterion + glutamate(1-) + L-glutamine zwitterion + L-proline + L-histidine zwitterion + L-alanine zwitterion + L-serine + L-cysteine zwitterion + L-methionine zwitterion + L-phenylalanine + L-tryptophan zwitterion + AMP + GMP(3-) + CMP + UMP(2-) + dAMP + dGMP(2-) + dCMP(2-) + dTMP + glycogen + ATP => ADP + phosphate + biomass